ecModel_batch (SysBioChalmers/EnzymeConstrained_humanModels): Isolated (part 1 of 7)
Organism: Homo sapiens
1442 reactions and 1059 genes.

reaction | equation | compartment | EC | gene rule | PMID
HMR_9555 | cis-beta-D-glucosyl-2-hydroxycinnamate + H2O => cis-2-hydroxycinnamate + glucose + H+ | cytosol | 3.2.1.21 | GBA3 | -
HMR_9561: HMR 9561 | H2O + retinyl palmitate => palmitate + retinol | extracellular | - | CLPS | -
HMR_9798 | ATP + 2 D-alanine => ADP + H+ + Pi + D-alanyl-D-alanine | cytosol | 6.3.2.4 | - | -
arm_HMR_0024: (arm) | fatty acid-ligands + PPARA => pmet_HMR_0024 | nucleus | - | (TBL1X and NCOR1 and HDAC3 and TBL1XR1 and NCOR2) or (CREBBP and NCOA3 and NCOA2) or (SIN3A and NCOR2) or (NCOR1 and SIN3A) or (NCOR1 and SIN3A and HDAC3 and NCOR2) or RORA or SMARCD3 or NCOA1 or FHL2 or MED1 or NR1D1 or SIN3B or HELZ2 or GRHL1 or TGS1 or CARM1 or ANKRD1 or FABP1 or CHD9 or RXRA or PPARA or NCOA6 | -
HMR_0024No1: (No1) | pmet_HMR_0024 [nucleus] + 0.00023148 prot_O15379 [extracellular] + 0.00023148 prot_O60907 [extracellular] + 0.00023148 prot_O75376 [extracellular] + 0.00023148 prot_Q9BZK7 [extracellular] + 0.00023148 prot_Q9Y618 [extracellular] => activation-ppara [nucleus] | several | - | TBL1X and NCOR1 and HDAC3 and TBL1XR1 and NCOR2 | -
HMR_0024No2: (No2) | pmet_HMR_0024 [nucleus] + 6.4901e-05 prot_Q15596 [extracellular] + 6.4901e-05 prot_Q92793 [extracellular] + 6.4901e-05 prot_Q9Y6Q9 [extracellular] => activation-ppara [nucleus] | several | - | CREBBP and NCOA3 and NCOA2 | -
HMR_0024No3: (No3) | pmet_HMR_0024 [nucleus] + 3.1566e-06 prot_Q9Y618 [extracellular] + 3.1566e-06 prot_Q96ST3 [extracellular] => activation-ppara [nucleus] | several | - | SIN3A and NCOR2 | -
HMR_0024No4: (No4) | pmet_HMR_0024 [nucleus] + 3.1566e-06 prot_O75376 [extracellular] + 3.1566e-06 prot_Q96ST3 [extracellular] => activation-ppara [nucleus] | several | - | NCOR1 and SIN3A | -
HMR_0024No5: (No5) | pmet_HMR_0024 [nucleus] + 0.00023148 prot_O15379 [extracellular] + 0.00023148 prot_O75376 [extracellular] + 0.00023148 prot_Q9Y618 [extracellular] + 0.00023148 prot_Q96ST3 [extracellular] => activation-ppara [nucleus] | several | - | NCOR1 and SIN3A and HDAC3 and NCOR2 | -
HMR_0024No6: (No6) | pmet_HMR_0024 [nucleus] + 3.1566e-06 prot_P35398 [extracellular] => activation-ppara [nucleus] | several | - | RORA | -
HMR_0024No7: (No7) | pmet_HMR_0024 [nucleus] + 3.1566e-06 prot_Q6STE5 [extracellular] => activation-ppara [nucleus] | several | - | SMARCD3 | -
HMR_0024No8: (No8) | pmet_HMR_0024 [nucleus] + 6.4901e-05 prot_Q15788 [extracellular] => activation-ppara [nucleus] | several | - | NCOA1 | -
HMR_0024No9: (No9) | pmet_HMR_0024 [nucleus] + 3.1566e-06 prot_Q14192 [extracellular] => activation-ppara [nucleus] | several | - | FHL2 | -
HMR_0024No10: (No10) | pmet_HMR_0024 [nucleus] + 3.1566e-06 prot_Q15648 [extracellular] => activation-ppara [nucleus] | several | - | MED1 | -
HMR_0024No11: (No11) | pmet_HMR_0024 [nucleus] + 3.1566e-06 prot_P20393 [extracellular] => activation-ppara [nucleus] | several | - | NR1D1 | -
HMR_0024No12: (No12) | pmet_HMR_0024 [nucleus] + 3.1566e-06 prot_O75182 [extracellular] => activation-ppara [nucleus] | several | - | SIN3B | -
HMR_0024No13: (No13) | pmet_HMR_0024 [nucleus] + 1.2626e-05 prot_Q9BYK8 [extracellular] => activation-ppara [nucleus] | several | - | HELZ2 | -
HMR_0024No14: (No14) | pmet_HMR_0024 [nucleus] + 3.1566e-06 prot_Q9NZI5 [extracellular] => activation-ppara [nucleus] | several | - | GRHL1 | -
HMR_0024No15: (No15) | 3.1566e-06 prot_Q96RS0 [extracellular] + pmet_HMR_0024 [nucleus] => activation-ppara [nucleus] | several | - | TGS1 | -
HMR_0024No16: (No16) | 0.007716 prot_Q86X55 [extracellular] + pmet_HMR_0024 [nucleus] => activation-ppara [nucleus] | several | - | CARM1 | -
HMR_0024No17: (No17) | pmet_HMR_0024 [nucleus] + 3.1566e-06 prot_Q15327 [extracellular] => activation-ppara [nucleus] | several | - | ANKRD1 | -
HMR_0024No18: (No18) | pmet_HMR_0024 [nucleus] + 3.1566e-06 prot_P07148 [extracellular] => activation-ppara [nucleus] | several | - | FABP1 | -
HMR_0024No19: (No19) | pmet_HMR_0024 [nucleus] + 1.2626e-05 prot_Q3L8U1 [extracellular] => activation-ppara [nucleus] | several | - | CHD9 | -
HMR_0024No20: (No20) | pmet_HMR_0024 [nucleus] + 3.1566e-06 prot_P19793 [extracellular] => activation-ppara [nucleus] | several | - | RXRA | -
HMR_0024No21: (No21) | pmet_HMR_0024 [nucleus] + 3.1566e-06 prot_Q07869 [extracellular] => activation-ppara [nucleus] | several | - | PPARA | -
HMR_0024No22: (No22) | pmet_HMR_0024 [nucleus] + 3.1566e-06 prot_Q14686 [extracellular] => activation-ppara [nucleus] | several | - | NCOA6 | -
arm_HMR_8643: (arm) | cocaine + H2O => pmet_HMR_8643 | cytosol | - | CES5A or CES3 or CES2 or CES1 or ENSG00000261972 or ENSG00000262243 | -
HMR_8643No1: (No1) | pmet_HMR_8643 [cytosol] + 4.2669e-07 prot_Q6NT32 [extracellular] => benzoate [cytosol] + ecgonine-methyl ester [cytosol] + H+ [cytosol] | several | - | CES5A | -
HMR_8643No2: (No2) | pmet_HMR_8643 [cytosol] + 4.2669e-07 prot_Q6UWW8 [extracellular] => benzoate [cytosol] + ecgonine-methyl ester [cytosol] + H+ [cytosol] | several | - | CES3 | -
HMR_8643No3: (No3) | pmet_HMR_8643 [cytosol] + 1.1958e-07 prot_O00748 [extracellular] => benzoate [cytosol] + ecgonine-methyl ester [cytosol] + H+ [cytosol] | several | - | CES2 | -
HMR_8643No4: (No4) | pmet_HMR_8643 [cytosol] + 4.2669e-07 prot_P23141 [extracellular] => benzoate [cytosol] + ecgonine-methyl ester [cytosol] + H+ [cytosol] | several | - | CES1 | -
HMR_8645No1: (No1) | cocaine [endoplasmic reticulum] + H2O [endoplasmic reticulum] + 1.1958e-07 prot_O00748 [extracellular] => benzoate [endoplasmic reticulum] + ecgonine-methyl ester [endoplasmic reticulum] + H+ [endoplasmic reticulum] | several | - | CES2 | -
HMR_8648No1: (No1) | ecgonine-methyl ester [endoplasmic reticulum] + H2O [endoplasmic reticulum] + 3.1095e-08 prot_P22760 [extracellular] => ecgonine [endoplasmic reticulum] + H+ [endoplasmic reticulum] + methanol [endoplasmic reticulum] | several | - | AADAC | -
arm_HMR_9464: (arm) | dextrin + H2O => pmet_HMR_9464 | cytosol | - | SI or KANSL3 or SAP130 or PRRT2 or SETD5 or EIF4EBP3 or MGAM or ENSG00000282607 | -
HMR_9464No1: (No1) | 2.0276e-06 prot_P14410 [extracellular] + pmet_HMR_9464 [cytosol] => dextrin(n-1) [cytosol] + glucose [cytosol] | several | - | SI | -
HMR_9464No2: (No2) | pmet_HMR_9464 [cytosol] + 6.7259e-07 prot_Q9P2N6 [extracellular] => dextrin(n-1) [cytosol] + glucose [cytosol] | several | - | KANSL3 | -
HMR_9464No3: (No3) | pmet_HMR_9464 [cytosol] + 6.7259e-07 prot_Q9H0E3 [extracellular] => dextrin(n-1) [cytosol] + glucose [cytosol] | several | - | SAP130 | -
HMR_9464No4: (No4) | pmet_HMR_9464 [cytosol] + 6.7259e-07 prot_Q7Z6L0 [extracellular] => dextrin(n-1) [cytosol] + glucose [cytosol] | several | - | PRRT2 | -
HMR_9464No5: (No5) | pmet_HMR_9464 [cytosol] + 6.7259e-07 prot_Q9C0A6 [extracellular] => dextrin(n-1) [cytosol] + glucose [cytosol] | several | - | SETD5 | -
HMR_9464No6: (No6) | pmet_HMR_9464 [cytosol] + 6.7259e-07 prot_O60516 [extracellular] => dextrin(n-1) [cytosol] + glucose [cytosol] | several | - | EIF4EBP3 | -
HMR_9464No7: (No7) | 6.7259e-07 prot_O43451 [extracellular] + pmet_HMR_9464 [cytosol] => dextrin(n-1) [cytosol] + glucose [cytosol] | several | - | MGAM | -
HMR_9465No1: (No1) | H2O + isomaltose + 2.8637e-06 prot_P14410 => 2 glucose | extracellular | - | SI | -
HMR_9468No1: (No1) | H2O [cytosol] + neurotensin [cytosol] + 5.5556e-05 prot_Q9BYT8 [extracellular] => neurotensin 1-10 [cytosol] + neurotensin 11-13 [cytosol] | several | - | NLN | -
HMR_9469No1: (No1) | dynorphin A-(1-8) [cytosol] + H2O [cytosol] + 2.0886e-05 prot_P52888 [extracellular] => dynorphin A-(1-5) [cytosol] + dynorphin A-(6-8) [cytosol] | several | - | THOP1 | -
HMR_9471No1: (No1) | 2,3-cyclic-UMP [cytosol] + H2O [cytosol] + 8.3333e-08 prot_P09543 [extracellular] => 3-UMP [cytosol] + H+ [cytosol] | several | - | CNP | -
HMR_9472No1: (No1) | H2O [cytosol] + neuromedin B [cytosol] + 6.6677e-06 prot_O14773 [extracellular] => neuromedin B(1-3) [cytosol] + neuromedin B(4-10) [cytosol] | several | - | TPP1 | -
arm_HMR_9473: (arm) | H2O + neuromedin N => pmet_HMR_9473 | cytosol | - | CPA1 or CPA2 or CPA5 or CPA3 or CPA6 | -
HMR_9473No1: (No1) | pmet_HMR_9473 [cytosol] + 3.6216e-07 prot_P15085 [extracellular] => leucine [cytosol] + neuromedin N(1-4) [cytosol] | several | - | CPA1 | -
HMR_9473No2: (No2) | pmet_HMR_9473 [cytosol] + 3.0762e-06 prot_P48052 [extracellular] => leucine [cytosol] + neuromedin N(1-4) [cytosol] | several | - | CPA2 | -
HMR_9473No3: (No3) | pmet_HMR_9473 [cytosol] + 4.0611e-08 prot_Q8WXQ8 [extracellular] => leucine [cytosol] + neuromedin N(1-4) [cytosol] | several | - | CPA5 | -
HMR_9473No4: (No4) | pmet_HMR_9473 [cytosol] + 3.6216e-07 prot_P15088 [extracellular] => leucine [cytosol] + neuromedin N(1-4) [cytosol] | several | - | CPA3 | -
HMR_9473No5: (No5) | pmet_HMR_9473 [cytosol] + 4.0611e-08 prot_Q8N4T0 [extracellular] => leucine [cytosol] + neuromedin N(1-4) [cytosol] | several | - | CPA6 | -
arm_HMR_9474: (arm) | hippurate + SAM => pmet_HMR_9474 | cytosol | - | COMT or LRRC51 or TOMT | -
HMR_9474No1: (No1) | 0.00028058 prot_P21964 [extracellular] + pmet_HMR_9474 [cytosol] => O-methylhippurate [cytosol] + SAH [cytosol] | several | - | COMT | -
HMR_9474No2: (No2) | 0.00028058 prot_Q8WZ04 [extracellular] + pmet_HMR_9474 [cytosol] => O-methylhippurate [cytosol] + SAH [cytosol] | several | - | LRRC51 | -
arm_HMR_9475: (arm) | 2 H2O + somatostatin => pmet_HMR_9475 | cytosol | - | KLK1 or KLK2 | -
HMR_9475No1: (No1) | pmet_HMR_9475 [cytosol] + 9.5785e-06 prot_P06870 [extracellular] => alanine [cytosol] + glycine [cytosol] + somatostatin fragment 3-14 [cytosol] | several | - | KLK1 | -
HMR_9475No2: (No2) | pmet_HMR_9475 [cytosol] + 9.5785e-06 prot_P20151 [extracellular] => alanine [cytosol] + glycine [cytosol] + somatostatin fragment 3-14 [cytosol] | several | - | KLK2 | -
HMR_9476No1: (No1) | H2O [cytosol] + TRH [cytosol] + 7.2527e-06 prot_Q9UKU6 [extracellular] => 5-oxoproline [cytosol] + histidyl-prolinamide [cytosol] | several | - | TRHDE | -
HMR_9477No1: (No1) | H2O [cytosol] + N-acetyl-seryl-aspartyl-lysyl-proline [cytosol] + 4.6764e-07 prot_P12821 [extracellular] => lysyl-proline [cytosol] + N-acetyl-seryl-aspartate [cytosol] | several | - | ACE | -
HMR_9478No1: (No1) | beta-casomorphin [cytosol] + H2O [cytosol] + 4.0611e-08 prot_Q9BYF1 [extracellular] => beta-casomorphin (1-6) [cytosol] + isoleucine [cytosol] | several | - | ACE2 | -
HMR_9479No1: (No1) | H2O [cytosol] + neocasomorphin [cytosol] + 4.0611e-08 prot_Q9BYF1 [extracellular] => isoleucine [cytosol] + neocasomorphin (1-5) [cytosol] | several | - | ACE2 | -
HMR_9480No1: (No1) | apelin-13 [cytosol] + H2O [cytosol] + 4.0611e-08 prot_Q9BYF1 [extracellular] => apelin-(1-12) [cytosol] + phenylalanine [cytosol] | several | - | ACE2 | -
HMR_9481No1: (No1) | 2 H+ [cytosol] + H2O [cytosol] + kinetensin [cytosol] + 5.787e-07 prot_P23946 [extracellular] => kinetensin 1-7 [cytosol] + leucine [cytosol] + phenylalanine [cytosol] | several | - | CMA1 | -
arm_HMR_9482: (arm) | H2O + kinetensin => pmet_HMR_9482 | cytosol | - | CPA1 or CPA2 or CPA5 or CPA3 or CPA6 | -
HMR_9482No1: (No1) | 3.6216e-07 prot_P15085 [extracellular] + pmet_HMR_9482 [cytosol] => kinetensin 1-8 [cytosol] + leucine [cytosol] | several | - | CPA1 | -
HMR_9482No2: (No2) | 3.0762e-06 prot_P48052 [extracellular] + pmet_HMR_9482 [cytosol] => kinetensin 1-8 [cytosol] + leucine [cytosol] | several | - | CPA2 | -
HMR_9482No3: (No3) | 4.0611e-08 prot_Q8WXQ8 [extracellular] + pmet_HMR_9482 [cytosol] => kinetensin 1-8 [cytosol] + leucine [cytosol] | several | - | CPA5 | -
HMR_9482No4: (No4) | 3.6216e-07 prot_P15088 [extracellular] + pmet_HMR_9482 [cytosol] => kinetensin 1-8 [cytosol] + leucine [cytosol] | several | - | CPA3 | -
HMR_9482No5: (No5) | 4.0611e-08 prot_Q8N4T0 [extracellular] + pmet_HMR_9482 [cytosol] => kinetensin 1-8 [cytosol] + leucine [cytosol] | several | - | CPA6 | -
arm_HMR_9483: (arm) | 2 H2O + kinetensin => pmet_HMR_9483 | extracellular | - | TPSD1 or TPSAB1 or TPSB2 | -
HMR_9483No1: (No1) | pmet_HMR_9483 + 8.4431e-08 prot_Q9BZJ3 => kinetensin 1-3 + kinetensin 4-8 + leucine | extracellular | - | TPSD1 | -
HMR_9483No2: (No2) | pmet_HMR_9483 + 8.4431e-08 prot_Q15661 => kinetensin 1-3 + kinetensin 4-8 + leucine | extracellular | - | TPSAB1 | -
HMR_9483No3: (No3) | pmet_HMR_9483 + 8.4431e-08 prot_P20231 => kinetensin 1-3 + kinetensin 4-8 + leucine | extracellular | - | TPSB2 | -
HMR_9484No1: (No1) | H2O [cytosol] + P1,P4-bis(5-guanosyl)-tetraphosphate [cytosol] + 1.6693e-05 prot_P50583 [extracellular] => GMP [cytosol] + GTP [cytosol] + 2 H+ [cytosol] | several | - | NUDT2 | -
arm_HMR_9485: (arm) | chitin + H2O => pmet_HMR_9485 | cytosol | - | MANSC1 or CHI3L1 or CHIT1 or CHIA or ENSG00000281818 | -
HMR_9485No1: (No1) | 3.3283e-06 prot_Q9H8J5 [extracellular] + pmet_HMR_9485 [cytosol] => chitin(n-1) [cytosol] + N-acetylglucosamine [cytosol] | several | - | MANSC1 | -
HMR_9548_REVNo1: (reversible) (No1) | glycoprotein-phospho-D-mannose [cytosol] + N-acetylglucosamine [cytosol] + 7.1225e-09 prot_Q9UK23 [extracellular] => glycoprotein-N-acetyl-D-glucosaminyl-phospho-D-mannose [cytosol] + H2O [cytosol] | several | - | NAGPA | -
HMR_9548No1: (No1) | glycoprotein-N-acetyl-D-glucosaminyl-phospho-D-mannose [cytosol] + H2O [cytosol] + 7.1225e-09 prot_Q9UK23 [extracellular] => glycoprotein-phospho-D-mannose [cytosol] + N-acetylglucosamine [cytosol] | several | - | NAGPA | -
HMR_9485No2: (No2) | 3.3283e-06 prot_P36222 [extracellular] + pmet_HMR_9485 [cytosol] => chitin(n-1) [cytosol] + N-acetylglucosamine [cytosol] | several | - | CHI3L1 | -
HMR_9485No3: (No3) | 3.3283e-06 prot_Q13231 [extracellular] + pmet_HMR_9485 [cytosol] => chitin(n-1) [cytosol] + N-acetylglucosamine [cytosol] | several | - | CHIT1 | -
HMR_9485No4: (No4) | 3.3283e-06 prot_Q9BZP6 [extracellular] + pmet_HMR_9485 [cytosol] => chitin(n-1) [cytosol] + N-acetylglucosamine [cytosol] | several | - | CHIA | -
arm_HMR_9490: (arm) | H2O + ubiquitin C terminal thiolester => pmet_HMR_9490 | cytosol | - | USP2 or USP28 or USP36 or USP13 or OTUD5 or USP33 or CYLD or USP40 or USP48 or USP14 or USP11 or USP10 or USP31 or USP42 or USP46 or USP5 or USP4 or ENSG00000114374 or USP34 or USP35 or USP45 or STAMBP or USP22 or USP9X or USP6 or USP29 or USP26 or USP30 or PAN2 or USP15 or USP37 or USP44 or USP20 or STAMBPL1 or USP8 or USP3 or USP21 or USP12 or USP43 or USP25 or USP16 or USP41P or USP24 or USP1 or USP49 or USP38 or USP47 or USP32 or USP19 or USP18 or USP7 or USP17L2 or USP17L5 or USP17L30 or USP17L26 or USP17L25 or USP17L28 or USP17L29 or USP17L24 or USP17L27 or USP51 or USP17L22 or USP27X | -
HMR_9490No1: (No1) | pmet_HMR_9490 [cytosol] + 8.25e-06 prot_O75604 [extracellular] => thiol [cytosol] + ubiquitin [cytosol] | several | - | USP2 | -
arm_HMR_9491: (arm) | L-lysine + ATP + ubiquitin => pmet_HMR_9491 | cytosol | - | (RNF40 and RNF20) or (UBA2 and SAE1) or (RNF2 and RING1) or HECW1 or MYCBP2 or MYLIP or UBE3C or RNF216 or UBR7 or RNF14 or UBR2 or UBA6 or RNF19A or NEDD4L or NEDD4 or RNF126 or RAD18 or HLTF or UBE2D1 or CHFR or MKRN2 or UBE2T or UBE2A or UBE2K or ITCH or UBE2D4 or CNOT4 or RNF13 or HACE1 or HUWE1 or BRAP or MUL1 or RNF31 or HECTD1 or MARCHF2 or CDC34 or CCNB1IP1 or RNF125 or MIB1 or MID1 or MGRN1 or STUB1 or UBE2I or HERC1 or UBE2W or UBR5 or CBLL1 or NRF1 or UBE2R2 or NEURL1 or UBE2S or RNF167 or SMURF2 or UBE2D3 or PRPF19 or UBE4A or CBL or RNF8 or RNF130 or UBE3A or CBLB or FANCL or BIRC6 or RNF19B or RNF146 or UBE2B or TRIM32 or RBBP6 or WWP1 or HECTD3 or UBR4 or HERC2 or UBE2M or UBE4B or UBA1 or UBE2D2 or TRAF7 or TRIM5 or UBE2G1 or RNF128 or MKRN1 or RNF138 or MDM2 or MARCHF7 or RNF144B or BARD1 or HECW2 or HERC3 or RNF185 or MARCHF9 or UBE2Q2 or CBLC or COP1 or UBR3 or MARCHF4 or UBA3 or MARCHF1 or MARCHF6 or RNF217 or SHPRH or UHRF2 or LRSAM1 or HERC4 or UBE3B or RNF144A or TRIP12 or TRIM11 or SH3RF1 or SH3RF2 or UBE2L6 or TRIM63 or UBE2Z or UBR1 or AMFR or UBE2J2 or UBE2Q1 or SYVN1 or ZSWIM2 or RNF149 or RNF25 or RCHY1 or RNF123 or RNF180 or HECTD2 or MARCHF8 or RAG1 or RNF187 or RFWD3 or UBE2E3 or UBE2E1 or RNF139 or SH3RF3 or MARCHF10 or MARCHF3 or UBE2C or CBLL2 or UBE2O or RNF152 or UBE2U or UBE2N or MKRN3 or ZNRF2 or RNF182 or PJA1 or SIAH2 or RNF41 or UBA7 or UBE2E2 or TTC3 or ENSG00000183574 or MARCHF11 or UBE2F or UBE2G2 or PRKN or UBE2L3 or ZNRF1 or UBE2H or NHLRC1 or RNF133 or SIAH1 or TRIM33 or MIB2 or TOPORS or MARCHF5 or WWP2 or SMURF1 or UBE2J1 or DZIP3 or PJA2 or RNF5 or ENSG00000206287 or NEURL1B or UBE2QL1 or ENSG00000223767 or ENSG00000225452 or ENSG00000226788 or ENSG00000227277 or ENSG00000228405 or ENSG00000228520 or ENSG00000228907 or ENSG00000231115 or ENSG00000235107 or RNF103 or RNF115 or UHRF1 or UBE2NL or ENSG00000276802 or ENSG00000277278 or ENSG00000278545 or ENSG00000278787 or ENSG00000284126 or ENSG00000285152 or ENSG00000285426 | -
HMR_9491No1: (No1) | pmet_HMR_9491 [cytosol] + 2.4155e-07 prot_O75150 [extracellular] + 2.4155e-07 prot_Q5VTR2 [extracellular] => N-ubiquityllysine [cytosol] + AMP [cytosol] + PPi [cytosol] | several | - | RNF40 and RNF20 | -
HMR_9491No2: (No2) | pmet_HMR_9491 [cytosol] + 0.00049603 prot_Q9UBE0 [extracellular] + 0.00049603 prot_Q9UBT2 [extracellular] => N-ubiquityllysine [cytosol] + AMP [cytosol] + PPi [cytosol] | several | - | UBA2 and SAE1 | -
HMR_9491No3: (No3) | pmet_HMR_9491 [cytosol] + 2.4155e-07 prot_Q06587 [extracellular] + 2.4155e-07 prot_Q99496 [extracellular] => N-ubiquityllysine [cytosol] + AMP [cytosol] + PPi [cytosol] | several | - | RNF2 and RING1 | -
HMR_9491No4: (No4) | pmet_HMR_9491 [cytosol] + 2.4155e-07 prot_Q76N89 [extracellular] => N-ubiquityllysine [cytosol] + AMP [cytosol] + PPi [cytosol] | several | - | HECW1 | -
HMR_9491No5: (No5) | pmet_HMR_9491 [cytosol] + 2.4155e-07 prot_O75592 [extracellular] => N-ubiquityllysine [cytosol] + AMP [cytosol] + PPi [cytosol] | several | - | MYCBP2 | -
HMR_9491No6: (No6) | pmet_HMR_9491 [cytosol] + 2.4155e-07 prot_Q8WY64 [extracellular] => N-ubiquityllysine [cytosol] + AMP [cytosol] + PPi [cytosol] | several | - | MYLIP | -
HMR_9491No7: (No7) | pmet_HMR_9491 [cytosol] + 2.4155e-07 prot_Q15386 [extracellular] => N-ubiquityllysine [cytosol] + AMP [cytosol] + PPi [cytosol] | several | - | UBE3C | -
HMR_9491No8: (No8) | pmet_HMR_9491 [cytosol] + 2.4155e-07 prot_Q9NWF9 [extracellular] => N-ubiquityllysine [cytosol] + AMP [cytosol] + PPi [cytosol] | several | - | RNF216 | -
HMR_9491No9: (No9) | pmet_HMR_9491 [cytosol] + 2.4155e-07 prot_Q8N806 [extracellular] => N-ubiquityllysine [cytosol] + AMP [cytosol] + PPi [cytosol] | several | - | UBR7 | -
HMR_9491No10: (No10) | pmet_HMR_9491 [cytosol] + 2.4155e-07 prot_Q9UBS8 [extracellular] => N-ubiquityllysine [cytosol] + AMP [cytosol] + PPi [cytosol] | several | - | RNF14 | -
HMR_9491No11: (No11) | pmet_HMR_9491 [cytosol] + 2.4155e-07 prot_Q8IWV8 [extracellular] => N-ubiquityllysine [cytosol] + AMP [cytosol] + PPi [cytosol] | several | - | UBR2 | -
HMR_9491No12: (No12) | pmet_HMR_9491 [cytosol] + 4.6296e-05 prot_A0AVT1 [extracellular] => N-ubiquityllysine [cytosol] + AMP [cytosol] + PPi [cytosol] | several | - | UBA6 | -
HMR_9491No13: (No13) | pmet_HMR_9491 [cytosol] + 2.4155e-07 prot_Q9NV58 [extracellular] => N-ubiquityllysine [cytosol] + AMP [cytosol] + PPi [cytosol] | several | - | RNF19A | -
HMR_9491No14: (No14) | pmet_HMR_9491 [cytosol] + 2.4155e-07 prot_Q96PU5 [extracellular] => N-ubiquityllysine [cytosol] + AMP [cytosol] + PPi [cytosol] | several | - | NEDD4L | -
HMR_9491No15: (No15) | pmet_HMR_9491 [cytosol] + 2.4155e-07 prot_P46934 [extracellular] => N-ubiquityllysine [cytosol] + AMP [cytosol] + PPi [cytosol] | several | - | NEDD4 | -
HMR_9491No16: (No16) | pmet_HMR_9491 [cytosol] + 2.4155e-07 prot_Q9BV68 [extracellular] => N-ubiquityllysine [cytosol] + AMP [cytosol] + PPi [cytosol] | several | - | RNF126 | -
HMR_9491No17: (No17) | pmet_HMR_9491 [cytosol] + 2.4155e-07 prot_Q9NS91 [extracellular] => N-ubiquityllysine [cytosol] + AMP [cytosol] + PPi [cytosol] | several | - | RAD18 | -
HMR_9491No18: (No18) | pmet_HMR_9491 [cytosol] + 1.2626e-05 prot_Q14527 [extracellular] => N-ubiquityllysine [cytosol] + AMP [cytosol] + PPi [cytosol] | several | - | HLTF | -
HMR_9491No19: (No19) | pmet_HMR_9491 [cytosol] + 8.1699e-05 prot_P51668 [extracellular] => N-ubiquityllysine [cytosol] + AMP [cytosol] + PPi [cytosol] | several | - | UBE2D1 | -
HMR_9491No20: (No20) | pmet_HMR_9491 [cytosol] + 2.4155e-07 prot_Q96EP1 [extracellular] => N-ubiquityllysine [cytosol] + AMP [cytosol] + PPi [cytosol] | several | - | CHFR | -
HMR_9491No21: (No21) | pmet_HMR_9491 [cytosol] + 2.4155e-07 prot_Q9H000 [extracellular] => N-ubiquityllysine [cytosol] + AMP [cytosol] + PPi [cytosol] | several | - | MKRN2 | -
HMR_9491No22: (No22) | pmet_HMR_9491 [cytosol] + 8.1699e-05 prot_Q9NPD8 [extracellular] => N-ubiquityllysine [cytosol] + AMP [cytosol] + PPi [cytosol] | several | - | UBE2T | -
HMR_9491No23: (No23) | pmet_HMR_9491 [cytosol] + 8.1699e-05 prot_P49459 [extracellular] => N-ubiquityllysine [cytosol] + AMP [cytosol] + PPi [cytosol] | several | - | UBE2A | -
HMR_9491No24: (No24) | pmet_HMR_9491 [cytosol] + 8.1699e-05 prot_P61086 [extracellular] => N-ubiquityllysine [cytosol] + AMP [cytosol] + PPi [cytosol] | several | - | UBE2K | -
HMR_9491No25: (No25) | pmet_HMR_9491 [cytosol] + 2.4155e-07 prot_Q96J02 [extracellular] => N-ubiquityllysine [cytosol] + AMP [cytosol] + PPi [cytosol] | several | - | ITCH | -
HMR_9491No26: (No26) | pmet_HMR_9491 [cytosol] + 8.1699e-05 prot_Q9Y2X8 [extracellular] => N-ubiquityllysine [cytosol] + AMP [cytosol] + PPi [cytosol] | several | - | UBE2D4 | -
HMR_9491No27: (No27) | pmet_HMR_9491 [cytosol] + 2.4155e-07 prot_O95628 [extracellular] => N-ubiquityllysine [cytosol] + AMP [cytosol] + PPi [cytosol] | several | - | CNOT4 | -
HMR_9491No28: (No28) | pmet_HMR_9491 [cytosol] + 2.4155e-07 prot_O43567 [extracellular] => N-ubiquityllysine [cytosol] + AMP [cytosol] + PPi [cytosol] | several | - | RNF13 | -
HMR_9491No29: (No29) | pmet_HMR_9491 [cytosol] + 2.4155e-07 prot_Q8IYU2 [extracellular] => N-ubiquityllysine [cytosol] + AMP [cytosol] + PPi [cytosol] | several | - | HACE1 | -
HMR_9491No30: (No30) | pmet_HMR_9491 [cytosol] + 2.4155e-07 prot_Q7Z6Z7 [extracellular] => N-ubiquityllysine [cytosol] + AMP [cytosol] + PPi [cytosol] | several | - | HUWE1 | -
HMR_9491No31: (No31) | pmet_HMR_9491 [cytosol] + 2.4155e-07 prot_Q7Z569 [extracellular] => N-ubiquityllysine [cytosol] + AMP [cytosol] + PPi [cytosol] | several | - | BRAP | -
HMR_9491No32: (No32) | pmet_HMR_9491 [cytosol] + 2.4155e-07 prot_Q969V5 [extracellular] => N-ubiquityllysine [cytosol] + AMP [cytosol] + PPi [cytosol] | several | - | MUL1 | -
HMR_9491No33: (No33) | pmet_HMR_9491 [cytosol] + 2.4155e-07 prot_Q96EP0 [extracellular] => N-ubiquityllysine [cytosol] + AMP [cytosol] + PPi [cytosol] | several | - | RNF31 | -
HMR_9491No34: (No34) | pmet_HMR_9491 [cytosol] + 2.4155e-07 prot_Q9ULT8 [extracellular] => N-ubiquityllysine [cytosol] + AMP [cytosol] + PPi [cytosol] | several | - | HECTD1 | -
HMR_9491No35: (No35) | pmet_HMR_9491 [cytosol] + 2.4155e-07 prot_Q9P0N8 [extracellular] => N-ubiquityllysine [cytosol] + AMP [cytosol] + PPi [cytosol] | several | - | MARCHF2 | -
HMR_9491No36: (No36) | pmet_HMR_9491 [cytosol] + 8.1699e-05 prot_P49427 [extracellular] => N-ubiquityllysine [cytosol] + AMP [cytosol] + PPi [cytosol] | several | - | CDC34 | -
HMR_9491No37: (No37) | pmet_HMR_9491 [cytosol] + 2.4155e-07 prot_Q9NPC3 [extracellular] => N-ubiquityllysine [cytosol] + AMP [cytosol] + PPi [cytosol] | several | - | CCNB1IP1 | -
HMR_9491No38: (No38) | pmet_HMR_9491 [cytosol] + 2.4155e-07 prot_Q96EQ8 [extracellular] => N-ubiquityllysine [cytosol] + AMP [cytosol] + PPi [cytosol] | several | - | RNF125 | -
HMR_9491No39: (No39) | pmet_HMR_9491 [cytosol] + 2.4155e-07 prot_Q86YT6 [extracellular] => N-ubiquityllysine [cytosol] + AMP [cytosol] + PPi [cytosol] | several | - | MIB1 | -
HMR_9491No40: (No40) | pmet_HMR_9491 [cytosol] + 2.4155e-07 prot_O15344 [extracellular] => N-ubiquityllysine [cytosol] + AMP [cytosol] + PPi [cytosol] | several | - | MID1 | -
HMR_9491No41: (No41) | pmet_HMR_9491 [cytosol] + 2.4155e-07 prot_O60291 [extracellular] => N-ubiquityllysine [cytosol] + AMP [cytosol] + PPi [cytosol] | several | - | MGRN1 | -
HMR_9491No42: (No42) | pmet_HMR_9491 [cytosol] + 2.4155e-07 prot_Q9UNE7 [extracellular] => N-ubiquityllysine [cytosol] + AMP [cytosol] + PPi [cytosol] | several | - | STUB1 | -
HMR_9491No43: (No43) | pmet_HMR_9491 [cytosol] + 2.4155e-07 prot_P63279 [extracellular] => N-ubiquityllysine [cytosol] + AMP [cytosol] + PPi [cytosol] | several | - | UBE2I | -
HMR_9491No44: (No44) | pmet_HMR_9491 [cytosol] + 2.4155e-07 prot_Q15751 [extracellular] => N-ubiquityllysine [cytosol] + AMP [cytosol] + PPi [cytosol] | several | - | HERC1 | -
HMR_9491No45: (No45) | pmet_HMR_9491 [cytosol] + 2.4155e-07 prot_Q96B02 [extracellular] => N-ubiquityllysine [cytosol] + AMP [cytosol] + PPi [cytosol] | several | - | UBE2W | -
HMR_9491No46: (No46) | pmet_HMR_9491 [cytosol] + 2.4155e-07 prot_O95071 [extracellular] => N-ubiquityllysine [cytosol] + AMP [cytosol] + PPi [cytosol] | several | - | UBR5 | -
HMR_9491No47: (No47) | pmet_HMR_9491 [cytosol] + 2.4155e-07 prot_Q75N03 [extracellular] => N-ubiquityllysine [cytosol] + AMP [cytosol] + PPi [cytosol] | several | - | CBLL1 | -
HMR_9491No48: (No48) | pmet_HMR_9491 [cytosol] + 2.3343e-06 prot_Q16656 [extracellular] => N-ubiquityllysine [cytosol] + AMP [cytosol] + PPi [cytosol] | several | - | NRF1 | -
HMR_9491No49: (No49) | pmet_HMR_9491 [cytosol] + 8.1699e-05 prot_Q712K3 [extracellular] => N-ubiquityllysine [cytosol] + AMP [cytosol] + PPi [cytosol] | several | - | UBE2R2 | -
HMR_9491No50: (No50) | pmet_HMR_9491 [cytosol] + 2.4155e-07 prot_O76050 [extracellular] => N-ubiquityllysine [cytosol] + AMP [cytosol] + PPi [cytosol] | several | - | NEURL1 | -
HMR_9490No2: (No2) | pmet_HMR_9490 [cytosol] + 8.25e-06 prot_Q96RU2 [extracellular] => thiol [cytosol] + ubiquitin [cytosol] | several | - | USP28 | -
HMR_9490No3: (No3) | pmet_HMR_9490 [cytosol] + 8.25e-06 prot_Q9P275 [extracellular] => thiol [cytosol] + ubiquitin [cytosol] | several | - | USP36 | -
HMR_9490No4: (No4) | pmet_HMR_9490 [cytosol] + 8.25e-06 prot_Q92995 [extracellular] => thiol [cytosol] + ubiquitin [cytosol] | several | - | USP13 | -
HMR_9490No5: (No5) | pmet_HMR_9490 [cytosol] + 8.25e-06 prot_Q96G74 [extracellular] => thiol [cytosol] + ubiquitin [cytosol] | several | - | OTUD5 | -
HMR_9490No6: (No6) | pmet_HMR_9490 [cytosol] + 8.25e-06 prot_Q8TEY7 [extracellular] => thiol [cytosol] + ubiquitin [cytosol] | several | - | USP33 | -
HMR_9490No7: (No7) | pmet_HMR_9490 [cytosol] + 8.25e-06 prot_Q9NQC7 [extracellular] => thiol [cytosol] + ubiquitin [cytosol] | several | - | CYLD | -
HMR_9490No8: (No8) | pmet_HMR_9490 [cytosol] + 8.25e-06 prot_Q9NVE5 [extracellular] => thiol [cytosol] + ubiquitin [cytosol] | several | - | USP40 | -
HMR_9490No9: (No9) | pmet_HMR_9490 [cytosol] + 8.25e-06 prot_Q86UV5 [extracellular] => thiol [cytosol] + ubiquitin [cytosol] | several | - | USP48 | -
HMR_9490No10: (No10) | pmet_HMR_9490 [cytosol] + 8.25e-06 prot_P54578 [extracellular] => thiol [cytosol] + ubiquitin [cytosol] | several | - | USP14 | -
HMR_9490No11: (No11) | pmet_HMR_9490 [cytosol] + 8.25e-06 prot_P51784 [extracellular] => thiol [cytosol] + ubiquitin [cytosol] | several | - | USP11 | -
HMR_9490No12: (No12) | pmet_HMR_9490 [cytosol] + 8.25e-06 prot_Q14694 [extracellular] => thiol [cytosol] + ubiquitin [cytosol] | several | - | USP10 | -
HMR_9490No13: (No13) | pmet_HMR_9490 [cytosol] + 8.25e-06 prot_Q70CQ4 [extracellular] => thiol [cytosol] + ubiquitin [cytosol] | several | - | USP31 | -
HMR_9490No14: (No14) | pmet_HMR_9490 [cytosol] + 8.25e-06 prot_Q9H9J4 [extracellular] => thiol [cytosol] + ubiquitin [cytosol] | several | - | USP42 | -
HMR_9490No15: (No15) | pmet_HMR_9490 [cytosol] + 8.25e-06 prot_P62068 [extracellular] => thiol [cytosol] + ubiquitin [cytosol] | several | - | USP46 | -
HMR_9490No16: (No16) | pmet_HMR_9490 [cytosol] + 8.25e-06 prot_P45974 [extracellular] => thiol [cytosol] + ubiquitin [cytosol] | several | - | USP5 | -
HMR_9490No17: (No17) | pmet_HMR_9490 [cytosol] + 8.25e-06 prot_Q13107 [extracellular] => thiol [cytosol] + ubiquitin [cytosol] | several | - | USP4 | -
HMR_9490No18: (No18) | pmet_HMR_9490 [cytosol] + 8.25e-06 prot_O00507 [extracellular] => thiol [cytosol] + ubiquitin [cytosol] | several | - | ENSG00000114374 | -
HMR_9490No19: (No19) | pmet_HMR_9490 [cytosol] + 8.25e-06 prot_Q70CQ2 [extracellular] => thiol [cytosol] + ubiquitin [cytosol] | several | - | USP34 | -
HMR_9490No20: (No20) | pmet_HMR_9490 [cytosol] + 8.25e-06 prot_Q9P2H5 [extracellular] => thiol [cytosol] + ubiquitin [cytosol] | several | - | USP35 | -
HMR_9490No21: (No21) | pmet_HMR_9490 [cytosol] + 8.25e-06 prot_Q70EL2 [extracellular] => thiol [cytosol] + ubiquitin [cytosol] | several | - | USP45 | -
HMR_9490No22: (No22) | pmet_HMR_9490 [cytosol] + 8.25e-06 prot_O95630 [extracellular] => thiol [cytosol] + ubiquitin [cytosol] | several | - | STAMBP | -
HMR_9490No23: (No23) | pmet_HMR_9490 [cytosol] + 8.25e-06 prot_Q9UPT9 [extracellular] => thiol [cytosol] + ubiquitin [cytosol] | several | - | USP22 | -
HMR_9490No24: (No24) | pmet_HMR_9490 [cytosol] + 8.25e-06 prot_Q93008 [extracellular] => thiol [cytosol] + ubiquitin [cytosol] | several | - | USP9X | -
HMR_9490No25: (No25) | pmet_HMR_9490 [cytosol] + 8.25e-06 prot_P35125 [extracellular] => thiol [cytosol] + ubiquitin [cytosol] | several | - | USP6 | -
HMR_9490No26: (No26) | pmet_HMR_9490 [cytosol] + 8.25e-06 prot_Q9HBJ7 [extracellular] => thiol [cytosol] + ubiquitin [cytosol] | several | - | USP29 | -
HMR_9490No27: (No27) | pmet_HMR_9490 [cytosol] + 8.25e-06 prot_Q9BXU7 [extracellular] => thiol [cytosol] + ubiquitin [cytosol] | several | - | USP26 | -
HMR_9490No28: (No28) | pmet_HMR_9490 [cytosol] + 8.25e-06 prot_Q70CQ3 [extracellular] => thiol [cytosol] + ubiquitin [cytosol] | several | - | USP30 | -
HMR_9490No29: (No29) | pmet_HMR_9490 [cytosol] + 3.655e-05 prot_Q504Q3 [extracellular] => thiol [cytosol] + ubiquitin [cytosol] | several | - | PAN2 | -
HMR_9490No30: (No30) | pmet_HMR_9490 [cytosol] + 8.25e-06 prot_Q9Y4E8 [extracellular] => thiol [cytosol] + ubiquitin [cytosol] | several | - | USP15 | -
HMR_9490No31: (No31) | pmet_HMR_9490 [cytosol] + 8.25e-06 prot_Q86T82 [extracellular] => thiol [cytosol] + ubiquitin [cytosol] | several | - | USP37 | -
HMR_9490No32: (No32) | pmet_HMR_9490 [cytosol] + 8.25e-06 prot_Q9H0E7 [extracellular] => thiol [cytosol] + ubiquitin [cytosol] | several | - | USP44 | -
HMR_9490No33: (No33) | pmet_HMR_9490 [cytosol] + 8.25e-06 prot_Q9Y2K6 [extracellular] => thiol [cytosol] + ubiquitin [cytosol] | several | - | USP20 | -
HMR_9490No34: (No34) | pmet_HMR_9490 [cytosol] + 8.25e-06 prot_Q96FJ0 [extracellular] => thiol [cytosol] + ubiquitin [cytosol] | several | - | STAMBPL1 | -
HMR_9490No35: (No35) | pmet_HMR_9490 [cytosol] + 8.25e-06 prot_P40818 [extracellular] => thiol [cytosol] + ubiquitin [cytosol] | several | - | USP8 | -
HMR_9490No36: (No36) | pmet_HMR_9490 [cytosol] + 8.25e-06 prot_Q9Y6I4 [extracellular] => thiol [cytosol] + ubiquitin [cytosol] | several | - | USP3 | -
HMR_9490No37: (No37) | pmet_HMR_9490 [cytosol] + 8.25e-06 prot_Q9UK80 [extracellular] => thiol [cytosol] + ubiquitin [cytosol] | several | - | USP21 | -
HMR_9490No38: (No38) | pmet_HMR_9490 [cytosol] + 8.25e-06 prot_O75317 [extracellular] => thiol [cytosol] + ubiquitin [cytosol] | several | - | USP12 | -
HMR_9490No39: (No39) | pmet_HMR_9490 [cytosol] + 8.25e-06 prot_Q70EL4 [extracellular] => thiol [cytosol] + ubiquitin [cytosol] | several | - | USP43 | -
HMR_9490No40: (No40) | pmet_HMR_9490 [cytosol] + 8.25e-06 prot_Q9UHP3 [extracellular] => thiol [cytosol] + ubiquitin [cytosol] | several | - | USP25 | -
HMR_9490No41: (No41) | pmet_HMR_9490 [cytosol] + 8.25e-06 prot_Q9Y5T5 [extracellular] => thiol [cytosol] + ubiquitin [cytosol] | several | - | USP16 | -
HMR_9490No42: (No42) | pmet_HMR_9490 [cytosol] + 8.25e-06 prot_Q3LFD5 [extracellular] => thiol [cytosol] + ubiquitin [cytosol] | several | - | USP41P | -
HMR_9490No43: (No43) | pmet_HMR_9490 [cytosol] + 8.25e-06 prot_Q9UPU5 [extracellular] => thiol [cytosol] + ubiquitin [cytosol] | several | - | USP24 | -
HMR_9490No44: (No44) | pmet_HMR_9490 [cytosol] + 8.25e-06 prot_O94782 [extracellular] => thiol [cytosol] + ubiquitin [cytosol] | several | - | USP1 | -
HMR_9490No45: (No45) | pmet_HMR_9490 [cytosol] + 8.25e-06 prot_Q70CQ1 [extracellular] => thiol [cytosol] + ubiquitin [cytosol] | several | - | USP49 | -
HMR_9490No46: (No46) | pmet_HMR_9490 [cytosol] + 8.25e-06 prot_Q8NB14 [extracellular] => thiol [cytosol] + ubiquitin [cytosol] | several | - | USP38 | -
HMR_9490No47: (No47) | pmet_HMR_9490 [cytosol] + 8.25e-06 prot_Q96K76 [extracellular] => thiol [cytosol] + ubiquitin [cytosol] | several | - | USP47 | -
HMR_9490No48: (No48) | pmet_HMR_9490 [cytosol] + 8.25e-06 prot_Q8NFA0 [extracellular] => thiol [cytosol] + ubiquitin [cytosol] | several | - | USP32 | -
HMR_9490No49: (No49) | pmet_HMR_9490 [cytosol] + 8.25e-06 prot_O94966 [extracellular] => thiol [cytosol] + ubiquitin [cytosol] | several | - | USP19 | -
HMR_9490No50: (No50) | pmet_HMR_9490 [cytosol] + 8.25e-06 prot_Q9UMW8 [extracellular] => thiol [cytosol] + ubiquitin [cytosol] | several | - | USP18 | -
arm_HMR_9496: (arm) | L-glutamine + alkylamine => pmet_HMR_9496 | cytosol | - | TGM1 or TGM5 or F13A1 or TGM3 or F13B or TGM7 or TGM4 or TGM6 or TGM2 or ENSG00000281886 or ENSG00000285348 | -
HMR_9496No1: (No1) | pmet_HMR_9496 [cytosol] + 1.5873e-06 prot_P22735 [extracellular] => N5-alkylglutamine [cytosol] + NH3 [cytosol] | several | - | TGM1 | -
HMR_9496No2: (No2) | pmet_HMR_9496 [cytosol] + 1.5873e-06 prot_O43548 [extracellular] => N5-alkylglutamine [cytosol] + NH3 [cytosol] | several | - | TGM5 | -
HMR_9496No3: (No3) | pmet_HMR_9496 [cytosol] + 1.5873e-06 prot_P00488 [extracellular] => N5-alkylglutamine [cytosol] + NH3 [cytosol] | several | - | F13A1 | -
HMR_9496No4: (No4) | pmet_HMR_9496 [cytosol] + 1.5873e-06 prot_Q08188 [extracellular] => N5-alkylglutamine [cytosol] + NH3 [cytosol] | several | - | TGM3 | -
HMR_9496No5: (No5) | pmet_HMR_9496 [cytosol] + 1.5873e-06 prot_P05160 [extracellular] => N5-alkylglutamine [cytosol] + NH3 [cytosol] | several | - | F13B | -
HMR_9496No6: (No6) | pmet_HMR_9496 [cytosol] + 1.5873e-06 prot_Q96PF1 [extracellular] => N5-alkylglutamine [cytosol] + NH3 [cytosol] | several | - | TGM7 | -
HMR_9496No7: (No7) | pmet_HMR_9496 [cytosol] + 1.5873e-06 prot_P49221 [extracellular] => N5-alkylglutamine [cytosol] + NH3 [cytosol] | several | - | TGM4 | -
HMR_9496No8: (No8) | pmet_HMR_9496 [cytosol] + 1.5873e-06 prot_O95932 [extracellular] => N5-alkylglutamine [cytosol] + NH3 [cytosol] | several | - | TGM6 | -
HMR_9496No9: (No9) | pmet_HMR_9496 [cytosol] + 1.5873e-06 prot_P21980 [extracellular] => N5-alkylglutamine [cytosol] + NH3 [cytosol] | several | - | TGM2 | -
HMR_9497No1: (No1) | apppA [cytosol] + H2O [cytosol] + 6.3131e-05 prot_P49789 [extracellular] => ADP [cytosol] + AMP [cytosol] + 2 H+ [cytosol] | several | - | FHIT | -
arm_HMR_9499: (arm) | H2O + S-palmitoylprotein => pmet_HMR_9499 | cytosol | - | PPT1 or ENSG00000168452 or ENSG00000206256 or ENSG00000206329 or PPT2 or ENSG00000227600 or ENSG00000228116 or ENSG00000231618 or ENSG00000236649 or ENSG00000239974 or ENSG00000240389 or ENSG00000240592 or EGFL8 or ENSG00000242038 or ENSG00000243897 or ENSG00000244444 | -
HMR_9499No1: (No1) | 2.442e-05 prot_P50897 [extracellular] + pmet_HMR_9499 [cytosol] => L-cysteine [cytosol] + palmitate [cytosol] | several | - | PPT1 | -
HMR_9498No1: (No1) | L-cysteine [cytosol] + DNA containing 6-O-methylguanine [cytosol] + 3.3069e-05 prot_P16455 [extracellular] => S-methyl-L-cysteine [cytosol] + DNA containing guanine [cytosol] | several | - | MGMT | -
HMR_9498_REVNo1: (reversible) (No1) | S-methyl-L-cysteine [cytosol] + DNA containing guanine [cytosol] + 3.3069e-05 prot_P16455 [extracellular] => L-cysteine [cytosol] + DNA containing 6-O-methylguanine [cytosol] | several | - | MGMT | -
HMR_9499No2: (No2) | 1.5964e-07 prot_Q9UMR5 [extracellular] + pmet_HMR_9499 [cytosol] => L-cysteine [cytosol] + palmitate [cytosol] | several | - | ENSG00000168452 | -